A KEGG organism pathway
Organism: Spiroplasma melliferum (Prokaryotes > Bacteria > Mycoplasmatota > Spiroplasma)
Derived from the reference map by orthology, which does not show that the pathway is active here.
Only part of this genome's gene assignments is listed here.

Reactions:
- alpha-D-Glucose => alpha-D-Glucose 6-phosphate. ATP + alpha-D-Glucose <=> ADP + alpha-D-Glucose 6-phosphate (R01786, EC 2.7.1.2). Catalysed by glucokinase: SRED_001816.

Name of this pathway: Biosynthesis of nucleotide sugars - Spiroplasma melliferum
KEGG pathway smei01250
Class: Pathway map
